Thiamine metabolism in Lacticaseibacillus paracasei subsp. paracasei Lpp225
Subsystem of Lactobacillus paracasei subsp. paracasei Lpp225 (Tjmoutinho/Lactobacillus), a genome-scale metabolic model of Lacticaseibacillus paracasei subsp. paracasei Lpp225. It holds 7 reactions and 8 genes.
The model file names no subsystems; reactions are grouped by the subsystem or pathway that their identifiers have in BiGG, VMH, KEGG or MetaCyc, so a group may be only a fragment of its pathway.

1. ATP:thiamine diphosphotransferase, EC 2.7.6.2
   ATP + Thiamin <-> AMP + TPP + H+  (cytosol)
   Genes: 1256225_._3_._peg_._1985

2. ATP:thiamin-phosphate phosphotransferase, EC 2.7.4.16
   ATP + H+ + Thiamine phosphate <-> ADP + TPP  (cytosol)
   Genes: 1256225_._3_._peg_._1342

3. Thiamin hydrolase, EC 3.5.99.2
   H2O + Thiamin -> H+ + Toxopyrimidine + 4-Methyl-5--2-hydroxyethyl-thiazole  (cytosol)
   Genes: 1256225_._3_._peg_._2370 or 1256225_._3_._peg_._1101

4. ATP:4-amino-5-hydroxymethyl-2-methylpyrimidine 5-phosphotransferase, EC 2.7.1.49
   ATP + Toxopyrimidine <-> ADP + H+ + 4-Amino-5-phosphomethyl-2-methylpyrimidine  (cytosol)
   Genes: 1256225_._3_._peg_._1261 or 1256225_._3_._peg_._2366

5. ATP:4-amino-2-methyl-5-phosphomethylpyrimidine phosphotransferase, EC 2.7.4.7
   ATP + H+ + 4-Amino-5-phosphomethyl-2-methylpyrimidine <-> ADP + 4-Amino-2-methyl-5-diphosphomethylpyrimidine  (cytosol)
   Genes: 1256225_._3_._peg_._1261 or 1256225_._3_._peg_._2366

6. 2-methyl-4-amino-5-hydroxymethylpyrimidine-diphosphate:4-methyl-5-(2-phosphoethyl)-thiazole 2-methyl-4-aminopyridine-5-methenyltransferase, EC 2.5.1.3
   4-Methyl-5--2-phosphoethyl-thiazole + 4-Amino-2-methyl-5-diphosphomethylpyrimidine <-> PPi + Thiamine phosphate  (cytosol)
   Genes: 1256225_._3_._peg_._2367

7. ATP:4-methyl-5-(2-hydroxyethyl)-thiazole 2-phosphotransferase, EC 2.7.1.50
   ATP + 4-Methyl-5--2-hydroxyethyl-thiazole <-> ADP + H+ + 4-Methyl-5--2-phosphoethyl-thiazole  (cytosol)
   Genes: 1256225_._3_._peg_._2368